One subsystem of AGORA2 Citrobacter freundii str ballerup 7851 39, a genome-scale metabolic model of Citrobacter freundii str ballerup 7851 39, version 2.01: 26 reactions and 19 genes.

reaction | equation | compartment | EC | gene rule | PMID
oxidoreductase | 2-Octaprenyl-3-methyl-6-methoxy-1,4-benzoquinone + NADPH + O2 → H2O + NADP+ + 2-Octaprenyl-3-methyl-5-hydroxy-6-methoxy-1,4-benzoquinone | cytosol | 1.14.13.- | 670484.3.416_16.peg | -
3-demethylubiquinone-9 3-o-methyltransferase | S-Adenosyl-L-methionine + 2-Octaprenyl-3-methyl-5-hydroxy-6-methoxy-1,4-benzoquinone ⇌ S-Adenosyl-L-homocysteine + Ubiquinone-8 | cytosol | 2.1.1.64 | 670484.3.2152_11.peg or 670484.3.2152_11.peg | -
S-adenosylmethione:2-demthylmenaquinone methyltransferase (menaquinone 8) | 2-Demethylmenaquinone 8 + S-Adenosyl-L-methionine ⇌ S-Adenosyl-L-homocysteine + H+ + Menaquinone 8 | cytosol | - | 670484.3.4562.peg | -
Chorismate pyruvate lyase | chorismate → 4-hydroxybenzoate + Pyruvate | cytosol | 4.1.3.40 | 670484.3.3394_1.peg | -
Hydroxybenzoate octaprenyltransferase | 4-hydroxybenzoate + all-trans-Octaprenyl diphosphate → 3-Octaprenyl-4-hydroxybenzoate + Diphosphate | cytosol | 2.5.1.39 | 670484.3.3393_4.peg | -
Octaprenyl-hydroxybenzoate decarboxylase | 3-Octaprenyl-4-hydroxybenzoate + H+ → 2-Octaprenylphenol + CO2 | cytosol | 4.1.1.- | 670484.3.4554_6.peg | -
R04987 | 2-Octaprenylphenol + H+ + NADPH + O2 → 2-Octaprenyl-6-hydroxyphenol + H2O + NADP+ | cytosol | 1.14.13.- | 670484.3.2881.peg | -
2-octaprenyl-6-hydroxyphenol methylase | 2-Octaprenyl-6-hydroxyphenol + S-Adenosyl-L-methionine → 2-Octaprenyl-6-methoxyphenol + S-Adenosyl-L-homocysteine + H+ | cytosol | 2.1.1.222, 2.1.1.64 | 670484.3.2152_11.peg or 670484.3.2152_11.peg | -
2-octaprenyl-6-methoxyphenol hydroxylase | 2-Octaprenyl-6-methoxyphenol + O2 → 2-Octaprenyl-6-methoxy-1,4-benzoquinone + H2O | cytosol | 1.14.13.- | 670484.3.2882.peg | -
2-octaprenyl-6-methoxyphenol hydroxylase (anaerobic) | 2-Octaprenyl-6-methoxyphenol + 2 ATP + 3 H2O + NAD+ → 2-Octaprenyl-6-methoxy-1,4-benzoquinol + 2 ADP + 3 H+ + NADH + 2 phosphate | cytosol | 1.14.13.- | - | -
2-Octaprenyl-6-methoxy-benzoquinol methylase | 2-Octaprenyl-6-methoxy-1,4-benzoquinol + S-Adenosyl-L-methionine → 2-Octaprenyl-3-methyl-6-methoxy- 1,4-benzoquinol + S-Adenosyl-L-homocysteine + H+ | cytosol | 2.1.1.201 | - | -
2-Octaprenyl-3-methyl-6-methoxy-1,4-benzoquinol hydroxylase (anaerobic) | 2-Octaprenyl-3-methyl-6-methoxy- 1,4-benzoquinol + 2 ATP + 3 H2O + NAD+ → 2-Octaprenyl-3-methyl-5-hydroxy-6-methoxy-1,4-benzoquinol + 2 ADP + 3 H+ + NADH + 2 phosphate | cytosol | 1.14.13.- | - | -
3-Dimethylubiquinonol 3-methyltransferase | 2-Octaprenyl-3-methyl-5-hydroxy-6-methoxy-1,4-benzoquinol + S-Adenosyl-L-methionine → S-Adenosyl-L-homocysteine + H+ + Ubiquinol-8 | cytosol | 2.1.1.64 | - | -
2-Octaprenylphenol hydroxylase (anaerobic) | 2-Octaprenylphenol + 2 ATP + 3 H2O + NAD+ → 2-Octaprenyl-6-hydroxyphenol + 2 ADP + 3 H+ + NADH + 2 phosphate | cytosol | - | - | -
isochorismate synthase | chorismate ⇌ Isochorismate | cytosol | 5.4.99.6 | 670484.3.2184.peg | -
2-succinyl-5-enolpyruvyl-6-hydroxy-3-cyclohexene-1-carboxylic-acid synthase | 2-Oxoglutarate + H+ + Isochorismate → 2-Succinyl-5-enolpyruvyl-6-hydroxy-3-cyclohexene-1-carboxylate + CO2 | cytosol | 2.2.1.9 | 670484.3.2182.peg | -
2-succinyl-6-hydroxy-2,4-cyclohexadiene-1-carboxylate synthase | 2-Succinyl-5-enolpyruvyl-6-hydroxy-3-cyclohexene-1-carboxylate → 2-Succinyl-6-hydroxy-2,4-cyclohexadiene-1-carboxylate + Pyruvate | cytosol | 4.2.99.20 | 670484.3.2181.peg | -
O-succinylbenzoate-CoA synthase | 2-Succinyl-6-hydroxy-2,4-cyclohexadiene-1-carboxylate → H2O + o-Succinylbenzoate | cytosol | 4.2.1.- | 670484.3.2179.peg | -
o-succinylbenzoate-CoA ligase | ATP + CoA + o-Succinylbenzoate → AMP + Diphosphate + O-Succinylbenzoyl-CoA | cytosol | 6.2.1.26 | 670484.3.2178.peg | -
1,4-dihydroxy-2-naphthoyl-CoA synthase | H+ + O-Succinylbenzoyl-CoA → 1,4-Dihydroxy-2-naphthoyl-CoA + H2O | cytosol | - | CFB_RS11235 | -
1,4-dihydroxy-2-naphthoyl-CoA hydrolase | 1,4-Dihydroxy-2-naphthoyl-CoA + H2O → CoA + 1,4-Dihydroxy-2-naphthoate + H+ | cytosol | - | 670484.3.1103.peg | -
1,4-dihydroxy-2-naphthoate octaprenyltransferase (EC 2.5.1.74) | 1,4-Dihydroxy-2-naphthoate + Phytyl diphosphate ⇌ CO2 + Demethylphylloquinone + H+ + Diphosphate | cytosol | 2.5.1.74 | WP_019077909.1 or WP_085055750.1 | -
1,4-dihydroxy-2-naphthoate octaprenyltransferase | 1,4-Dihydroxy-2-naphthoate + all-trans-Octaprenyl diphosphate → 2-Demethylmenaquinone 8 + CO2 + H+ + Diphosphate | cytosol | - | 670484.3.3463.peg | -
1,4-dihydroxy-2-naphthoate octaprenyltransferase | 1,4-Dihydroxy-2-naphthoate + H+ + all-trans-Octaprenyl diphosphate → 2-Demethylmenaquinol 8 + CO2 + Diphosphate | cytosol | 2.5.1.74 | WP_085055750.1 or WP_019077909.1 | -
S-adenosylmethione:2-demthylmenaquinole methyltransferase (menaquinone 8) | 2-Demethylmenaquinol 8 + S-Adenosyl-L-methionine → S-Adenosyl-L-homocysteine + H+ + Menaquinol 8 | cytosol | 2.1.1.163 | - | -
naphthoate synthase | O-Succinylbenzoyl-CoA → CoA + 1,4-Dihydroxy-2-naphthoate | cytosol | 4.1.3.36 | 670484.3.2180.peg | -

Genes: 670484.3.416_16.peg, 670484.3.2882.peg, 670484.3.4562.peg, 670484.3.3394_1.peg, WP_019077909.1, WP_085055750.1, 670484.3.3463.peg, CFB_RS11235, 670484.3.2152_11.peg, 670484.3.3393_4.peg, 670484.3.2184.peg, 670484.3.1103.peg, 670484.3.2881.peg, 670484.3.2180.peg, 670484.3.4554_6.peg, 670484.3.2182.peg, 670484.3.2181.peg, 670484.3.2178.peg, 670484.3.2179.peg

Subsystem: Ubiquinone and other terpenoid-quinone biosynthesis